One subsystem of AGORA2 Streptococcus sanguinis SK49, a genome-scale metabolic model of Streptococcus sanguinis SK49, version 2.01: 177 reactions and 45 genes (part 1 of 2).

1. CDPcholine:1-alkenyl-2-acylglycerol cholinephosphotransferase
   1-Alkenyl-2-acylglycerol + CDPcholine <-> Choline plasmalogen + CMP + H+  (cytosol)
   Genes: WP_002932275.1

2. 14-methyl-hexa-decanoyl-ACP[acyl-carrier-protein] transferase, EC 2.3.1.180
   14-methyl-hexa-decanoyl-ACP + CoA <-> acyl carrier protein + fa12coa,Anteiso-C17:0 CoA Anteisoheptadecanoyl-CoA  (cytosol)
   Genes: HMPREF9380_RS02075 or WP_004193279.1

3. 2-methylbutanoyl-CoA[acyl-carrier-protein] transferase, EC 2.3.1.180
   2-methylbutanoyl-CoA(4-) + acyl carrier protein <-> 2-methylbutanoyl-ACP,2-methylbutyryl-ACP + CoA  (cytosol)
   Genes: HMPREF9380_RS02075 or WP_004193279.1

4. 12-methyl-tetra-decanoyl-ACP[acyl-carrier-protein] transferase, EC 2.3.1.180
   12-methyl-tetra-decanoyl-ACP + CoA <-> acyl carrier protein + fa4coa,Anteiso-C15:0 CoA Anteisopentadecanoyl-CoA  (cytosol)
   Genes: WP_004193279.1 or HMPREF9380_RS02075

5. 2-methylpropionyl-CoA[acyl-carrier-protein] transferase, EC 2.3.1.180
   acyl carrier protein + isobutyryl-CoA(4-) <-> 2-methylpropionyl-ACP,isobutyryl-ACP + CoA  (cytosol)
   Genes: HMPREF9380_RS02075 or WP_004193279.1

6. 14-methyl-pentadecanoyl-ACP[acyl-carrier-protein] transferase, EC 2.3.1.180
   14-methyl-pentadecanoyl-ACP + CoA <-> acyl carrier protein + fa6coa,Iso-C16:0 CoA Isohexadecanoyl-CoA  (cytosol)
   Genes: WP_004193279.1 or HMPREF9380_RS02075

7. 15-methyl-hexa-decanoyl-ACP[acyl-carrier-protein] transferase, EC 2.3.1.180
   15-methyl-hexa-decanoyl-ACP + CoA <-> acyl carrier protein + fa11coa, Iso-C17:0 CoA Isoheptadecanoyl-CoA  (cytosol)
   Genes: WP_004193279.1 or HMPREF9380_RS02075

8. 13-methyl-tetra-decanoyl-ACP[acyl-carrier-protein] transferase, EC 2.3.1.180
   13-methyl-tetra-decanoyl-ACP + CoA <-> acyl carrier protein + fa3coa,Iso-C15:0 CoA Isopentadecanoyl-CoA  (cytosol)
   Genes: HMPREF9380_RS02075 or WP_004193279.1

9. 12-methyl-tridecanoyl-ACP[acyl-carrier-protein] transferase, EC 2.3.1.180
   12-methyl-tridecanoyl-ACP + CoA <-> acyl carrier protein + fa1coa,Iso-C14:0 CoA Isotetradecanoyl-CoA  (cytosol)
   Genes: WP_004193279.1 or HMPREF9380_RS02075

10. 3-methylbutanoyl-CoA[acyl-carrier-protein] transferase, EC 2.3.1.180
   acyl carrier protein + Isovaleryl-CoA <-> 3-methylbutanoyl-ACP,isovaleryl-ACP + CoA  (cytosol)
   Genes: HMPREF9380_RS02075 or WP_004193279.1

11. Malonyl CoAacyl carrier protein S malonyltransferase
   acyl carrier protein + Malonyl-CoA -> CoA + Malonyl-[acyl-carrier protein]  (cytosol)
   Genes: HMPREF9380_RS02075 or WP_004193279.1

12. hexadecanoyl-ACP[acyl-carrier-protein] transferase, EC 2.3.1.180
   CoA + Palmitoyl-ACP (n-C16:0ACP) <-> acyl carrier protein + Palmitoyl-CoA (n-C16:0CoA)  (cytosol)
   Genes: HMPREF9380_RS02075 or WP_004193279.1

13. stearyl-ACP[acyl-carrier-protein] transferase, EC 2.3.1.180
   CoA + Octadecanoyl-ACP (n-C18:0ACP) <-> acyl carrier protein + Stearoyl-CoA (n-C18:0CoA)  (cytosol)
   Genes: HMPREF9380_RS02075 or WP_004193279.1

14. tetradecanoyl-ACP[acyl-carrier-protein] transferase, EC 2.3.1.180
   CoA + Myristoyl-ACP (n-C14:0ACP) <-> acyl carrier protein + Tetradecanoyl-CoA (n-C14:0CoA)  (cytosol)
   Genes: WP_004193279.1 or HMPREF9380_RS02075

15. myristoyl-1-acylglycerol-3-phosphate O-acyltransferase, EC 2.3.1.51
   1-tetradecanoyl-sn-glycerol 3-phosphate + Tetradecanoyl-CoA (n-C14:0CoA) -> CoA + 1,2-ditetradecanoyl-sn-glycerol 3-phosphate  (cytosol)
   Genes: WP_002897977.1 or HMPREF9380_RS07130

16. CDP-diacylglycerol synthetase (n-C14:0), EC 2.7.7.41
   CTP + H+ + 1,2-ditetradecanoyl-sn-glycerol 3-phosphate -> CDP-1,2-ditetradecanoylglycerol + Diphosphate  (cytosol)
   Genes: HMPREF9380_RS01435 or WP_032907725.1

17. Phosphatidylglycerol synthase (n-C14:0), EC 2.7.8.5
   CDP-1,2-ditetradecanoylglycerol + Glycerol 3-phosphate -> CMP + H+ + Phosphatidylglycerophosphate (ditetradecanoyl, n-C14:0)  (cytosol)
   Genes: WP_002905673.1 or HMPREF9380_RS10470

18. phosphatidylglycerol phosphate phosphatase (n-C14:0), EC 3.1.3.27
   H2O + Phosphatidylglycerophosphate (ditetradecanoyl, n-C14:0) -> Phosphatidylglycerol (ditetradecanoyl, n-C14:0) + phosphate  (cytosol)
   Genes: HMPREF9380_RS06810

19. myristoyl-cardiolipin synthase, EC 2.7.8.-
   2 Phosphatidylglycerol (ditetradecanoyl, n-C14:0) <-> cardiolipin (tetratetradecanoyl, n-C14:0) + Glycerol  (cytosol)
   Genes: HMPREF9380_RS09775

20. palmitoyl-cardiolipin synthase, EC 2.7.8.-
   2 Phosphatidylglycerol (dihexadecanoyl, n-C16:0) <-> cardiolipin (tetrahexadecanoyl, n-C16:0) + Glycerol  (cytosol)
   Genes: HMPREF9380_RS09775

21. stearoyl-cardiolipin synthase, EC 2.7.8.-
   2 Phosphatidylglycerol (dioctadecanoyl, n-C18:0) <-> cardiolipin (tetraoctadecanoyl, n-C18:0) + Glycerol  (cytosol)
   Genes: HMPREF9380_RS09775

22. anteisopentadecanoyl-cardiolipin synthase, EC 2.7.8.-
   2 Phosphatidylglycerol (12-methyl-tetradecanoyl, anteiso-C15) <-> cardiolipin (12-methyl-tetradecanoyl, anteiso-C15) + Glycerol  (cytosol)
   Genes: HMPREF9380_RS09775

23. anteisoheptadecanoyl-cardiolipin synthase, EC 2.7.8.-
   2 Phosphatidylglycerol (14-methyl-hexadecanoyl, anteiso-C17) <-> cardiolipin (14-methyl-hexadecanoyl, anteiso-C17) + Glycerol  (cytosol)
   Genes: HMPREF9380_RS09775

24. isotetradecanoyl-cardiolipin synthase, EC 2.7.8.-
   2 Phosphatidylglycerol (12-methyltridecanoyl, iso-C14) <-> cardiolipin (12-methyl-tridecanoyl, iso-C14) + Glycerol  (cytosol)
   Genes: HMPREF9380_RS09775

25. isopentadecanoyl-cardiolipin synthase, EC 2.7.8.-
   2 Phosphatidylglycerol (13-methyltetradecanoyl, iso-C15) <-> cardiolipin (13-methyl-tetradecanoyl, iso-C15) + Glycerol  (cytosol)
   Genes: HMPREF9380_RS09775

26. isohexadecanoyl-cardiolipin synthase, EC 2.7.8.-
   2 Phosphatidylglycerol (14-methylpentadecanoyl, iso-C16) <-> cardiolipin (14-methyl-pentadecanoyl, iso-C16) + Glycerol  (cytosol)
   Genes: HMPREF9380_RS09775

27. isoheptadecanoyl-cardiolipin synthase, EC 2.7.8.-
   2 Phosphatidylglycerol (15-methyl-hexadecanoyl, iso-C17) <-> cardiolipin (15-methyl-hexadecanoyl, iso-C17) + Glycerol  (cytosol)
   Genes: HMPREF9380_RS09775

28. Glycerol dehydrogenase, EC 1.1.1.6
   Glycerol + NAD+ -> glycerone + H+ + NADH  (cytosol)
   Genes: (HMPREF9380_RS01230 or WP_002903439.1) or (HMPREF9380_RS01230 or WP_002903439.1)

29. Glycerol Kinase, EC 2.7.1.30
   ATP + Glycerol -> ADP + Glycerol 3-phosphate + H+  (cytosol)
   Genes: WP_002932626.1 or HMPREF9380_RS07640

30. glycerol-3-phosphate acyltransferase (C12:0), EC 2.3.1.15
   Dodecanoyl-ACP (n-C12:0ACP) + Glycerol 3-phosphate -> 1-acyl-sn-glycerol 3-phosphate(2-) + acyl carrier protein  (cytosol)
   Genes: WP_002933649.1 or (HMPREF9380_RS04960 and HMPREF9380_RS10220)

31. 1-tetradecanoyl-sn-glycerol 3-phosphate O-acyltransferase (n-C12:0), EC 2.3.1.51
   1-acyl-sn-glycerol 3-phosphate(2-) + Dodecanoyl-ACP (n-C12:0ACP) -> acyl carrier protein + 1,2-didodecanoyl-sn-glycerol 3-phosphate  (cytosol)
   Genes: HMPREF9380_RS07130 or WP_002897977.1

32. CDP-diacylglycerol synthetase (n-C12:0), EC 2.7.7.41
   CTP + H+ + 1,2-didodecanoyl-sn-glycerol 3-phosphate -> CDP-1,2-didodecanoylglycerol + Diphosphate  (cytosol)
   Genes: WP_032907725.1 or HMPREF9380_RS01435

33. Phosphatidylglycerol synthase (n-C12:0), EC 2.7.8.5
   CDP-1,2-didodecanoylglycerol + Glycerol 3-phosphate -> CMP + H+ + Phosphatidylglycerophosphate (didodecanoyl, n-C12:0)  (cytosol)
   Genes: HMPREF9380_RS10470 or WP_002905673.1

34. phosphatidylglycerol phosphate phosphatase (n-C14:0), EC 3.1.3.27
   H2O + Phosphatidylglycerophosphate (didodecanoyl, n-C12:0) -> Phosphatidylglycerol (didodecanoyl, n-C12:0) + phosphate  (cytosol)
   Genes: HMPREF9380_RS06810

35. Lysophospholipase L1 (2-acylglycerophosphotidate, n-C12:0), EC 3.1.1.5
   1-acyl-sn-glycerol 3-phosphate(2-) + H2O -> laurate + Glycerol 3-phosphate + H+  (cytosol)
   Genes: HMPREF9380_RS01570

36. glycerol-3-phosphate acyltransferase (C14:0), EC 2.3.1.15
   Glycerol 3-phosphate + Myristoyl-ACP (n-C14:0ACP) -> 1-tetradecanoyl-sn-glycerol 3-phosphate + acyl carrier protein  (cytosol)
   Genes: WP_002933649.1 or (HMPREF9380_RS04960 and HMPREF9380_RS10220)

37. 1-tetradecanoyl-sn-glycerol 3-phosphate O-acyltransferase (n-C14:0), EC 2.3.1.51
   1-tetradecanoyl-sn-glycerol 3-phosphate + Myristoyl-ACP (n-C14:0ACP) -> acyl carrier protein + 1,2-ditetradecanoyl-sn-glycerol 3-phosphate  (cytosol)
   Genes: HMPREF9380_RS07130 or WP_002897977.1

38. Lysophospholipase L1 (2-acylglycerophosphotidate, n-C14:0), EC 3.1.1.5
   1-tetradecanoyl-sn-glycerol 3-phosphate + H2O -> Glycerol 3-phosphate + H+ + tetradecanoate (n-C14:0)  (cytosol)
   Genes: HMPREF9380_RS01570

39. glycerol-3-phosphate acyltransferase (C14:1), EC 2.3.1.15
   Glycerol 3-phosphate + cis-tetradec-7-enoyl-[acyl-carrier protein] (n-C14:1) -> 1-tetradec-7-enoyl-sn-glycerol 3-phosphate + acyl carrier protein  (cytosol)
   Genes: WP_002933649.1 or (HMPREF9380_RS04960 and HMPREF9380_RS10220)

40. 1-tetradec-7-enoyl-sn-glycerol 3-phosphate O-acyltransferase (n-C14:1), EC 2.3.1.51
   1-tetradec-7-enoyl-sn-glycerol 3-phosphate + cis-tetradec-7-enoyl-[acyl-carrier protein] (n-C14:1) -> acyl carrier protein + 1,2-ditetradec-7-enoyl-sn-glycerol 3-phosphate  (cytosol)
   Genes: HMPREF9380_RS07130 or WP_002897977.1

41. CDP-diacylglycerol synthetase (n-C14:1), EC 2.7.7.41
   CTP + H+ + 1,2-ditetradec-7-enoyl-sn-glycerol 3-phosphate -> CDP-1,2-ditetradec-7-enoylglycerol + Diphosphate  (cytosol)
   Genes: HMPREF9380_RS01435 or WP_032907725.1

42. Phosphatidylglycerol synthase (n-C14:1), EC 2.7.8.5
   CDP-1,2-ditetradec-7-enoylglycerol + Glycerol 3-phosphate -> CMP + H+ + Phosphatidylglycerophosphate (ditetradec-7-enoyl, n-C14:1)  (cytosol)
   Genes: HMPREF9380_RS10470 or WP_002905673.1

43. phosphatidylglycerol phosphate phosphatase (n-C14:1), EC 3.1.3.27
   H2O + Phosphatidylglycerophosphate (ditetradec-7-enoyl, n-C14:1) -> Phosphatidylglycerol (ditetradec-7-enoyl, n-C14:1) + phosphate  (cytosol)
   Genes: HMPREF9380_RS06810

44. Lysophospholipase L1 (2-acylglycerophosphotidate, n-C14:1), EC 3.1.1.5
   1-tetradec-7-enoyl-sn-glycerol 3-phosphate + H2O -> Glycerol 3-phosphate + H+ + tetradecenoate (n-C14:1)  (cytosol)
   Genes: HMPREF9380_RS01570

45. glycerol-3-phosphate acyltransferase (C16:0), EC 2.3.1.15
   Glycerol 3-phosphate + Palmitoyl-ACP (n-C16:0ACP) -> 1-hexadecanoyl-sn-glycerol 3-phosphate + acyl carrier protein  (cytosol)
   Genes: WP_002933649.1 or (HMPREF9380_RS04960 and HMPREF9380_RS10220)

46. palmitoyl-1-acylglycerol-3-phosphate O-acyltransferase, EC 2.3.1.51
   1-hexadecanoyl-sn-glycerol 3-phosphate + Palmitoyl-CoA (n-C16:0CoA) -> CoA + 1,2-dihexadecanoyl-sn-glycerol 3-phosphate  (cytosol)
   Genes: WP_002897977.1 or HMPREF9380_RS07130

47. CDP-diacylglycerol synthetase (n-C16:0), EC 2.7.7.41
   CTP + H+ + 1,2-dihexadecanoyl-sn-glycerol 3-phosphate -> CDP-1,2-dihexadecanoylglycerol + Diphosphate  (cytosol)
   Genes: WP_032907725.1 or HMPREF9380_RS01435

48. Phosphatidylglycerol synthase (n-C16:0), EC 2.7.8.5
   CDP-1,2-dihexadecanoylglycerol + Glycerol 3-phosphate -> CMP + H+ + Phosphatidylglycerophosphate (dihexadecanoyl, n-C16:0)  (cytosol)
   Genes: WP_002905673.1 or HMPREF9380_RS10470

49. phosphatidylglycerol phosphate phosphatase (n-C16:0), EC 3.1.3.27
   H2O + Phosphatidylglycerophosphate (dihexadecanoyl, n-C16:0) -> Phosphatidylglycerol (dihexadecanoyl, n-C16:0) + phosphate  (cytosol)
   Genes: HMPREF9380_RS06810

50. 1-hexadecanoyl-sn-glycerol 3-phosphate O-acyltransferase (n-C16:0), EC 2.3.1.51
   1-hexadecanoyl-sn-glycerol 3-phosphate + Palmitoyl-ACP (n-C16:0ACP) -> acyl carrier protein + 1,2-dihexadecanoyl-sn-glycerol 3-phosphate  (cytosol)
   Genes: WP_002897977.1 or HMPREF9380_RS07130

51. Lysophospholipase L1 (2-acylglycerophosphotidate, n-C16:0), EC 3.1.1.5
   1-hexadecanoyl-sn-glycerol 3-phosphate + H2O -> Glycerol 3-phosphate + H+ + Hexadecanoate (n-C16:0)  (cytosol)
   Genes: HMPREF9380_RS01570

52. glycerol-3-phosphate acyltransferase (C16:1), EC 2.3.1.15
   Glycerol 3-phosphate + cis-hexadec-9-enoyl-[acyl-carrier protein] (n-C16:1) -> 1-hexadec-9-enoyl-sn-glycerol 3-phosphate + acyl carrier protein  (cytosol)
   Genes: WP_002933649.1 or (HMPREF9380_RS10220 and HMPREF9380_RS04960)

53. 1-hexadec-7-enoyl-sn-glycerol 3-phosphate O-acyltransferase (n-C16:1), EC 2.3.1.51
   1-hexadec-9-enoyl-sn-glycerol 3-phosphate + cis-hexadec-9-enoyl-[acyl-carrier protein] (n-C16:1) -> acyl carrier protein + 1,2-dihexadec-9-enoyl-sn-glycerol 3-phosphate  (cytosol)
   Genes: WP_002897977.1 or HMPREF9380_RS07130

54. CDP-diacylglycerol synthetase (n-C16:1), EC 2.7.7.41
   CTP + H+ + 1,2-dihexadec-9-enoyl-sn-glycerol 3-phosphate -> CDP-1,2-dihexadec-9-enoylglycerol + Diphosphate  (cytosol)
   Genes: HMPREF9380_RS01435 or WP_032907725.1

55. Phosphatidylglycerol synthase (n-C16:1), EC 2.7.8.5
   CDP-1,2-dihexadec-9-enoylglycerol + Glycerol 3-phosphate -> CMP + H+ + Phosphatidylglycerophosphate (dihexadec-9-enoyl, n-C16:1)  (cytosol)
   Genes: HMPREF9380_RS10470 or WP_002905673.1

56. phosphatidylglycerol phosphate phosphatase (n-C16:1), EC 3.1.3.27
   H2O + Phosphatidylglycerophosphate (dihexadec-9-enoyl, n-C16:1) -> Phosphatidylglycerol (dihexadec-9-enoyl, n-C16:1) + phosphate  (cytosol)
   Genes: HMPREF9380_RS06810

57. Lysophospholipase L1 (2-acylglycerophosphotidate, n-C16:1), EC 3.1.1.5
   1-hexadec-9-enoyl-sn-glycerol 3-phosphate + H2O -> Glycerol 3-phosphate + H+ + Hexadecenoate (n-C16:1)  (cytosol)
   Genes: HMPREF9380_RS01570

58. glycerol-3-phosphate acyltransferase (C18:0), EC 2.3.1.15
   Glycerol 3-phosphate + Octadecanoyl-ACP (n-C18:0ACP) -> 1-octadecanoyl-sn-glycerol 3-phosphate + acyl carrier protein  (cytosol)
   Genes: WP_002933649.1 or (HMPREF9380_RS04960 and HMPREF9380_RS10220)

59. stearoyl-1-acylglycerol-3-phosphate O-acyltransferase, EC 2.3.1.51
   1-octadecanoyl-sn-glycerol 3-phosphate + Stearoyl-CoA (n-C18:0CoA) -> CoA + 1,2-dioctadecanoyl-sn-glycerol 3-phosphate  (cytosol)
   Genes: HMPREF9380_RS07130 or WP_002897977.1

60. CDP-diacylglycerol synthetase (n-C18:0), EC 2.7.7.41
   CTP + H+ + 1,2-dioctadecanoyl-sn-glycerol 3-phosphate -> CDP-1,2-dioctadecanoylglycerol + Diphosphate  (cytosol)
   Genes: HMPREF9380_RS01435 or WP_032907725.1

61. Phosphatidylglycerol synthase (n-C18:0), EC 2.7.8.5
   CDP-1,2-dioctadecanoylglycerol + Glycerol 3-phosphate -> CMP + H+ + Phosphatidylglycerophosphate (dioctadecanoyl, n-C18:0)  (cytosol)
   Genes: WP_002905673.1 or HMPREF9380_RS10470

62. phosphatidylglycerol phosphate phosphatase (n-C18:0), EC 3.1.3.27
   H2O + Phosphatidylglycerophosphate (dioctadecanoyl, n-C18:0) -> Phosphatidylglycerol (dioctadecanoyl, n-C18:0) + phosphate  (cytosol)
   Genes: HMPREF9380_RS06810

63. Phosphatidylserine syntase (n-C18:0), EC 2.7.8.8
   CDP-1,2-dioctadecanoylglycerol + L-serine -> CMP + H+ + phosphatidylserine (dioctadecanoyl, n-C18:0)  (cytosol)

64. Phosphatidylserine decarboxylase (n-C18:0), EC 4.1.1.65
   H+ + phosphatidylserine (dioctadecanoyl, n-C18:0) -> CO2 + phosphatidylethanolamine (dioctadecanoyl, n-C18:0)  (cytosol)

65. Phosphatidate phosphatase (n-C18:0), EC 3.1.3.4
   H2O + 1,2-dioctadecanoyl-sn-glycerol 3-phosphate -> 1,2-Diacyl-sn-glycerol (dioctadecanoyl, n-C18:0) + phosphate  (cytosol)

66. diacylglycerol kinase (n-C18:0), EC 2.7.1.107
   1,2-Diacyl-sn-glycerol (dioctadecanoyl, n-C18:0) + ATP -> ADP + H+ + 1,2-dioctadecanoyl-sn-glycerol 3-phosphate  (cytosol)
   Genes: HMPREF9380_RS02940 or DQM63_RS01570 or WP_002914839.1 or WP_002932927.1

67. 1-octadecanoyl-sn-glycerol 3-phosphate O-acyltransferase (n-C18:0), EC 2.3.1.51
   1-octadecanoyl-sn-glycerol 3-phosphate + Octadecanoyl-ACP (n-C18:0ACP) -> acyl carrier protein + 1,2-dioctadecanoyl-sn-glycerol 3-phosphate  (cytosol)
   Genes: HMPREF9380_RS07130 or WP_002897977.1

68. Lysophospholipase L1 (2-acylglycerophosphotidate, n-C18:0), EC 3.1.1.5
   1-octadecanoyl-sn-glycerol 3-phosphate + H2O -> Glycerol 3-phosphate + H+ + octadecanoate (n-C18:0)  (cytosol)
   Genes: HMPREF9380_RS01570

69. glycerol-3-phosphate acyltransferase (C18:1), EC 2.3.1.15
   Glycerol 3-phosphate + cis-octadec-11-enoyl-[acyl-carrier protein] (n-C18:1) -> 1-octadec-11-enoyl-sn-glycerol 3-phosphate + acyl carrier protein  (cytosol)
   Genes: WP_002933649.1 or (HMPREF9380_RS04960 and HMPREF9380_RS10220)

70. 1-octadec-7-enoyl-sn-glycerol 3-phosphate O-acyltransferase (n-C18:1), EC 2.3.1.51
   1-octadec-11-enoyl-sn-glycerol 3-phosphate + cis-octadec-11-enoyl-[acyl-carrier protein] (n-C18:1) -> acyl carrier protein + 1,2-dioctadec-11-enoyl-sn-glycerol 3-phosphate  (cytosol)
   Genes: HMPREF9380_RS07130 or WP_002897977.1

71. CDP-diacylglycerol synthetase (n-C18:1), EC 2.7.7.41
   CTP + H+ + 1,2-dioctadec-11-enoyl-sn-glycerol 3-phosphate -> CDP-1,2-dioctadec-11-enoylglycerol + Diphosphate  (cytosol)
   Genes: HMPREF9380_RS01435 or WP_032907725.1

72. Phosphatidylglycerol synthase (n-C18:1), EC 2.7.8.5
   CDP-1,2-dioctadec-11-enoylglycerol + Glycerol 3-phosphate -> CMP + H+ + Phosphatidylglycerophosphate (dioctadec-11-enoyl, n-C18:1)  (cytosol)
   Genes: WP_002905673.1 or HMPREF9380_RS10470

73. phosphatidylglycerol phosphate phosphatase (n-C18:1), EC 3.1.3.27
   H2O + Phosphatidylglycerophosphate (dioctadec-11-enoyl, n-C18:1) -> Phosphatidylglycerol (dioctadec-11-enoyl, n-C18:1) + phosphate  (cytosol)
   Genes: HMPREF9380_RS06810

74. Lysophospholipase L1 (2-acylglycerophosphotidate, n-C18:1), EC 3.1.1.5
   1-octadec-11-enoyl-sn-glycerol 3-phosphate + H2O -> Glycerol 3-phosphate + H+ + octadecenoate (n-C18:1)  (cytosol)
   Genes: HMPREF9380_RS01570

75. anteisopentadecanoyl-glycerol-3-phosphate O-acyltransferase, EC 2.3.1.15
   fa4coa,Anteiso-C15:0 CoA Anteisopentadecanoyl-CoA + Glycerol 3-phosphate + H+ -> 1-anteisopentadecanoyl-sn-glycerol 3-phosphate (12-methyl-tetradecanoyl, anteiso-C15) + CoA  (cytosol)
   Genes: WP_002933649.1 or (HMPREF9380_RS10220 and HMPREF9380_RS04960)

76. anteisopentadecanoyl-1-acylglycerol-3-phosphate O-acyltransferase, EC 2.3.1.51
   1-anteisopentadecanoyl-sn-glycerol 3-phosphate (12-methyl-tetradecanoyl, anteiso-C15) + fa4coa,Anteiso-C15:0 CoA Anteisopentadecanoyl-CoA -> CoA + H+ + 1,2-dianteisopentadecanoyl-sn-glycerol 3-phosphate (12-methyl-tetradecanoyl, anteiso-C15)  (cytosol)
   Genes: WP_002897977.1 or HMPREF9380_RS07130

77. anteisopentadecanoyl-phosphatidate cytidylyltransferase, EC 2.7.7.41
   CTP + H+ + 1,2-dianteisopentadecanoyl-sn-glycerol 3-phosphate (12-methyl-tetradecanoyl, anteiso-C15) -> CDP-1,2-dianteisopentadecanoylglycerol (12-methyl-tetradecanoyl, anteiso-C15) + Diphosphate  (cytosol)
   Genes: HMPREF9380_RS01435 or WP_032907725.1

78. anteisopentadecanoyl-CDPdiacylglycerolsn-glycerol-3-phosphate 3-phosphatidyltransferase, EC 2.7.8.5
   CDP-1,2-dianteisopentadecanoylglycerol (12-methyl-tetradecanoyl, anteiso-C15) + Glycerol 3-phosphate -> CMP + H+ + Phosphatidylglycerophosphate (12-methyl-tetradecanoyl, anteiso-C15)  (cytosol)
   Genes: WP_002905673.1 or HMPREF9380_RS10470

79. anteisopentadecanoyl-Phosphatidylglycerophosphate phosphohydrolase, EC 3.1.3.27
   H2O + Phosphatidylglycerophosphate (12-methyl-tetradecanoyl, anteiso-C15) -> Phosphatidylglycerol (12-methyl-tetradecanoyl, anteiso-C15) + phosphate  (cytosol)
   Genes: HMPREF9380_RS06810

80. anteisoheptadecanoyl-glycerol-3-phosphate O-acyltransferase, EC 2.3.1.15
   fa12coa,Anteiso-C17:0 CoA Anteisoheptadecanoyl-CoA + Glycerol 3-phosphate -> 1-anteisoheptadecanoyl-sn-glycerol 3-phosphate (14-methyl-hexadecanoyl, anteiso-C17) + CoA  (cytosol)
   Genes: WP_002933649.1 or (HMPREF9380_RS10220 and HMPREF9380_RS04960)

81. anteisoheptadecanoyl-1-acylglycerol-3-phosphate O-acyltransferase, EC 2.3.1.51
   1-anteisoheptadecanoyl-sn-glycerol 3-phosphate (14-methyl-hexadecanoyl, anteiso-C17) + fa12coa,Anteiso-C17:0 CoA Anteisoheptadecanoyl-CoA -> CoA + 1,2-dianteisoheptadecanoyl-sn-glycerol 3-phosphate (14-methyl-hexadecanoyl, anteiso-C17)  (cytosol)
   Genes: HMPREF9380_RS07130 or WP_002897977.1

82. anteisoheptadecanoyl-phosphatidate cytidylyltransferase, EC 2.7.7.41
   CTP + H+ + 1,2-dianteisoheptadecanoyl-sn-glycerol 3-phosphate (14-methyl-hexadecanoyl, anteiso-C17) -> CDP-1,2-dianteisoheptadecanoylglycerol (14-methyl-hexadecanoyl, anteiso-C17) + Diphosphate  (cytosol)
   Genes: HMPREF9380_RS01435 or WP_032907725.1

83. anteisoheptadecanoyl-CDPdiacylglycerolsn-glycerol-3-phosphate 3-phosphatidyltransferase, EC 2.7.8.5
   CDP-1,2-dianteisoheptadecanoylglycerol (14-methyl-hexadecanoyl, anteiso-C17) + Glycerol 3-phosphate -> CMP + H+ + Phosphatidylglycerophosphate (14-methyl-hexadecanoyl, anteiso-C17)  (cytosol)
   Genes: WP_002905673.1 or HMPREF9380_RS10470

84. anteisoheptadecanoyl-Phosphatidylglycerophosphate phosphohydrolase, EC 3.1.3.27
   H2O + Phosphatidylglycerophosphate (14-methyl-hexadecanoyl, anteiso-C17) -> Phosphatidylglycerol (14-methyl-hexadecanoyl, anteiso-C17) + phosphate  (cytosol)
   Genes: HMPREF9380_RS06810

85. anteisoheptadecanoyl-CDPdiacylglycerol-serine O-phosphatidyltransferase, EC 2.7.8.8
   CDP-1,2-dianteisoheptadecanoylglycerol (14-methyl-hexadecanoyl, anteiso-C17) + L-serine -> CMP + H+ + Phosphatidylserine (14-methyl-hexadecanoyl, anteiso-C17)  (cytosol)

86. anteisoheptadecanoyl-phosphatidylserine decarboxylase, EC 4.1.1.65
   H+ + Phosphatidylserine (14-methyl-hexadecanoyl, anteiso-C17) -> CO2 + Phosphatidylethanolamine (14-methyl-hexadecanoyl, anteiso-C17)  (cytosol)

87. anteisoheptadecanoyl-phosphatidic acid phosphatase, EC 3.1.3.4
   H2O + 1,2-dianteisoheptadecanoyl-sn-glycerol 3-phosphate (14-methyl-hexadecanoyl, anteiso-C17) -> 1,2-Dianteisoheptadecanoyl-sn-glycerol + phosphate  (cytosol)

88. anteisoheptadecanoyl-UDP-glucosyltransferase (monoglucosyl)
   1,2-Dianteisoheptadecanoyl-sn-glycerol + UDPglucose <-> H+ + Monoglucosyl-1,2 dianteisoheptadecanoylglycerol + UDP  (cytosol)

89. anteisoheptadecanoyl-UDP-glucosyltransferase (diglucosyl)
   Monoglucosyl-1,2 dianteisoheptadecanoylglycerol + UDPglucose <-> Diglucosyl-1,2 dianteisoheptadecanoylglycerol + H+ + UDP  (cytosol)

Subsystem: Glycerophospholipid metabolism